A KEGG organism pathway
Organism: Actinomyces sp. HMT897 (Prokaryotes > Bacteria > Actinomycetota > Actinomyces)
Projected from a reference pathway through KEGG orthologs, so not all of it need apply to this organism.
Only part of this genome's gene assignments is listed here.

Reaction sequence 1:
(1) 2-Oxoglutarate + Enzyme N6-(lipoyl)lysine => [Dihydrolipoyllysine-residue succinyltransferase] S-succinyldihydrolipoyllysine. 2-Oxoglutarate + Thiamin diphosphate <=> 3-Carboxy-1-hydroxypropyl-ThPP + CO2 (R00621, EC 1.2.4.2). Catalysed by multifunctional 2-oxoglutarate metabolism enzyme: JJJ15_11230. Then: 3-Carboxy-1-hydroxypropyl-ThPP + Enzyme N6-(lipoyl)lysine <=> [Dihydrolipoyllysine-residue succinyltransferase] S-succinyldihydrolipoyllysine + Thiamin diphosphate (R03316, EC 1.2.4.2). Catalysed by multifunctional 2-oxoglutarate metabolism enzyme: JJJ15_11230. Alternatively: 2-Oxoglutarate + Enzyme N6-(lipoyl)lysine <=> [Dihydrolipoyllysine-residue succinyltransferase] S-succinyldihydrolipoyllysine + CO2 (R01700, EC 1.2.4.2). Catalysed by multifunctional 2-oxoglutarate metabolism enzyme: JJJ15_11230.
(2) [Dihydrolipoyllysine-residue succinyltransferase] S-succinyldihydrolipoyllysine <=> Succinyl-CoA + Enzyme N6-(dihydrolipoyl)lysine. Succinyl-CoA + Enzyme N6-(dihydrolipoyl)lysine <=> CoA + [Dihydrolipoyllysine-residue succinyltransferase] S-succinyldihydrolipoyllysine (R02570, EC 2.3.1.61). Catalysed by multifunctional 2-oxoglutarate metabolism enzyme: JJJ15_11230.
(3) Enzyme N6-(dihydrolipoyl)lysine <=> Enzyme N6-(lipoyl)lysine. Enzyme N6-(dihydrolipoyl)lysine + NAD+ <=> Enzyme N6-(lipoyl)lysine + NADH + H+ (R07618, EC 1.8.1.4). Catalysed by dihydrolipoyl dehydrogenase: lpdA (JJJ15_01390).
(4) Succinyl-CoA <=> Succinate. ATP + Succinate + CoA <=> ADP + Orthophosphate + Succinyl-CoA (R00405, EC 6.2.1.5). Catalysed by succinyl-CoA synthetase alpha subunit: sucD (JJJ15_11620); succinyl-CoA synthetase beta subunit: sucC (JJJ15_11615).
(5) Succinate <=> Fumarate. Quinone + Succinate <=> Hydroquinone + Fumarate (R02164, EC 1.3.5.1). Catalysed by succinate dehydrogenase flavoprotein subunit: JJJ15_04075; succinate dehydrogenase iron-sulfur subunit: JJJ15_04070.
(6) Fumarate <=> (S)-Malate. (S)-Malate <=> Fumarate + H2O (R01082, EC 4.2.1.2). Catalysed by fumarate hydratase, class II: fumC (JJJ15_03430).
(7) (S)-Malate <=> Oxaloacetate. (S)-Malate + NAD+ <=> Oxaloacetate + NADH + H+ (R00342, EC 1.1.1.37). Catalysed by malate dehydrogenase: JJJ15_11670.

Reaction sequence 2:
(1) Oxaloacetate + Acetyl-CoA <=> Citrate. Citrate + CoA <=> Acetyl-CoA + H2O + Oxaloacetate (R00351, EC 2.3.3.1). Catalysed by citrate synthase: JJJ15_04825.
(2) Citrate <=> Isocitrate. Citrate <=> cis-Aconitate + H2O (R01325, EC 4.2.1.3). Catalysed by aconitate hydratase A / 2-methylisocitrate dehydratase: acnA (JJJ15_00595). Then: Isocitrate <=> cis-Aconitate + H2O (R01900, EC 4.2.1.3). Catalysed by aconitate hydratase A / 2-methylisocitrate dehydratase: acnA. Alternatively: Citrate <=> Isocitrate (R01324, EC 4.2.1.3). Catalysed by aconitate hydratase A / 2-methylisocitrate dehydratase: acnA.
(3) Isocitrate => 2-Oxoglutarate. Isocitrate + NADP+ <=> Oxalosuccinate + NADPH + H+ (R01899, EC 1.1.1.42). Catalysed by isocitrate dehydrogenase: JJJ15_11185. Then: Oxalosuccinate <=> 2-Oxoglutarate + CO2 (R00268, EC 1.1.1.42). Catalysed by isocitrate dehydrogenase: JJJ15_11185. Alternatively: Isocitrate + NADP+ <=> 2-Oxoglutarate + CO2 + NADPH + H+ (R00267, EC 1.1.1.42). Catalysed by isocitrate dehydrogenase: JJJ15_11185.

Reaction sequence 3:
(1) Pyruvate + Thiamin diphosphate => 2-(alpha-Hydroxyethyl)thiamine diphosphate. Pyruvate + Thiamin diphosphate <=> 2-(alpha-Hydroxyethyl)thiamine diphosphate + CO2 (R00014, EC 1.2.4.1). Catalysed by pyruvate dehydrogenase E1 component: aceE (JJJ15_01830).
(2) 2-(alpha-Hydroxyethyl)thiamine diphosphate + Enzyme N6-(lipoyl)lysine <=> [Dihydrolipoyllysine-residue acetyltransferase] S-acetyldihydrolipoyllysine + Thiamin diphosphate (R03270, EC 1.2.4.1). Catalysed by pyruvate dehydrogenase E1 component: aceE.
(3) [Dihydrolipoyllysine-residue acetyltransferase] S-acetyldihydrolipoyllysine <=> Acetyl-CoA + Enzyme N6-(dihydrolipoyl)lysine. Acetyl-CoA + Enzyme N6-(dihydrolipoyl)lysine <=> CoA + [Dihydrolipoyllysine-residue acetyltransferase] S-acetyldihydrolipoyllysine (R02569, EC 2.3.1.12). Catalysed by pyruvate dehydrogenase E2 component (dihydrolipoyllysine-residue acetyltransferase): sucB (JJJ15_01395).
  Alternative to steps 1-3: Pyruvate => Acetyl-CoA. Pyruvate + CoA + NAD+ <=> Acetyl-CoA + CO2 + NADH + H+ (R00209, EC 1.2.1.104). Catalysed by pyruvate dehydrogenase E1 component: aceE; dihydrolipoyl dehydrogenase: lpdA; pyruvate dehydrogenase E2 component (dihydrolipoyllysine-residue acetyltransferase): sucB.
(4) Enzyme N6-(dihydrolipoyl)lysine <=> Enzyme N6-(lipoyl)lysine. Reaction R07618 (lpdA), as in step 3 of reaction sequence 1.

Further reactions:
  Oxaloacetate => Phosphoenolpyruvate. GTP + Oxaloacetate <=> GDP + Phosphoenolpyruvate + CO2 (R00431, EC 4.1.1.32). Catalysed by phosphoenolpyruvate carboxykinase (GTP): JJJ15_08950, JJJ15_11475.
  Oxaloacetate => Phosphoenolpyruvate. ITP + Oxaloacetate <=> IDP + Phosphoenolpyruvate + CO2 (R00726, EC 4.1.1.32). Catalysed by phosphoenolpyruvate carboxykinase (GTP): JJJ15_08950, JJJ15_11475.

Name of this pathway: Citrate cycle (TCA cycle) - Actinomyces sp. HMT897
KEGG pathway acth00020
Class: Metabolism > Carbohydrate metabolism

The citrate cycle (TCA cycle, Krebs cycle) is an important aerobic pathway for the final steps of the oxidation of carbohydrates and fatty acids. The cycle starts with acetyl-CoA, the activated form of acetate, derived from glycolysis and pyruvate oxidation for carbohydrates and from beta oxidation of fatty acids. The two-carbon acetyl group in acetyl-CoA is transferred to the four-carbon compound of oxaloacetate to form the six-carbon compound of citrate. In a series of reactions two carbons in citrate are oxidized to CO2 and the reaction pathway supplies NADH for use in the oxidative phosphorylation and other metabolic processes. The pathway also supplies important precursor metabolites including 2-oxoglutarate. At the end of the cycle the remaining four-carbon part is transformed back to oxaloacetate. According to the genome sequence data, many organisms seem to lack genes for the full cycle, but contain genes for specific segments.

Modules complete in this genome:
  Citrate cycle, first carbon oxidation, oxaloacetate => 2-oxoglutarate (M00010)
  Citrate cycle, second carbon oxidation, 2-oxoglutarate => oxaloacetate (M00011)
  Pyruvate oxidation, pyruvate => acetyl-CoA (M00307)
